One subsystem of blankName (saracardoso/Metabolic_Models), a genome-scale metabolic model of Homo sapiens: 37 reactions and 37 genes.

1. MAR03822, EC 1.5.1.12
   1-pyrroline-5-carboxylate + 2 H2O + NAD+ → glutamate + H+ + NADH  (mitochondria)
   Genes: ALDH4A1 Closed in the default model.

2. MAR03802, EC 1.4.1.3
   AKG + 2 H+ + NADH + NH3 ⇌ glutamate + H2O + NAD+  (mitochondria)
   Genes: GLUD1 or GLUD2
   Evidence: PMID 11254391, 3377777

3. MAR03804, EC 1.4.1.3
   AKG + 2 H+ + NADPH + NH3 ⇌ glutamate + H2O + NADP+  (mitochondria)
   Genes: GLUD1 or GLUD2
   Evidence: PMID 11254391, 3377777

4. MAR04109, EC 2.6.1.2
   AKG + alanine ⇌ glutamate + pyruvate  (mitochondria)
   Genes: GPT2
   Evidence: PMID 15663181, 2088925, 454616

5. MAR04197, EC 2.6.1.15, 2.6.1.63
   glutamine + pyruvate → 2-oxoglutaramate + alanine  (mitochondria)
   Genes: AADAT or KYAT3
   Evidence: PMID 12850267, 1296212, 3003500, 4762917, 4797019, 4822504, 5059882 Closed in the default model.

6. MAR04115, EC 3.5.1.3
   2-oxoglutaramate + H2O → AKG + H+ + NH3  (mitochondria)
   Genes: NIT2
   Evidence: PMID 3003502, 319948, 4436326, 5114531, 894284 Closed in the default model.

7. MAR03827, EC 2.6.1.1
   AKG + aspartate → glutamate + OAA  (mitochondria)
   Genes: GOT2
   Evidence: PMID 3207426, 7499788, 7719646 Closed in the default model.

8. MAR03865, EC 2.6.1.1, 2.6.1.7
   3-sulfinoalanine + AKG + H+ → 3-sulfinylpyruvic acid + glutamate  (mitochondria)
   Genes: GOT2 Closed in the default model.

9. MAR04693, EC 2.6.1.19
   4-aminobutyrate + AKG → glutamate + succinate semialdehyde  (mitochondria)
   Genes: ABAT Closed in the default model.

10. MAR04287, EC 1.2.1.16
   H2O + NADP+ + succinate semialdehyde → 2 H+ + NADPH + succinate  (mitochondria)
   Genes: LDHA
   Evidence: PMID 4066712, 7814412

11. MAR04285, EC 1.2.1.24, 1.2.1.16
   H2O + NAD+ + succinate semialdehyde → 2 H+ + NADH + succinate  (mitochondria)
   Genes: ALDH5A1 or KIAA0319
   Evidence: PMID 3190233, 656447, 7616245, 7814412 Closed in the default model.

12. Formation of 4-Hydroxy-Butyrate, EC 2.3.1.9
   H+ + NADH + succinate semialdehyde → NAD+ + 4-Hydroxy-Butyrate  (mitochondria)
   Evidence: PMID 9553943, 3126356

13. MAR06780, EC 2.6.1.5, 2.6.1.57, 2.6.1.1
   AKG + tyrosine → 4-hydroxyphenylpyruvate + glutamate  (mitochondria)
   Genes: GOT2 or TAT Closed in the default model.

14. MAR03862, EC 3.4.19.5
   asparagine + H2O → aspartate + H+ + NH3  (mitochondria)
   Genes: ASRGL1 or ASPG Closed in the default model.

15. MAR08626
   acetyl-CoA + aspartate → CoA + H+ + N-acetyl-L-aspartate  (mitochondria)
   Genes: ASPNAT Closed in the default model.

16. MAR03870, EC 1.8.1.7
   GSSG + H+ + NADPH → 2 GSH + NADP+  (mitochondria)
   Genes: GSR
   Evidence: PMID 10708558, 10781871, 1154381, 12821209, 237922, 3003504, 31912, 4380255, 6170346, 8981046, 9621574

17. MAR03873, EC 6.3.4.16
   2 ATP + CO2 + H2O + NH3 → 2 ADP + carbamoyl-phosphate + 2 H+ + Pi  (mitochondria)
   Genes: CPS1
   Evidence: PMID 15897806, 175068, 2893372, 3886433, 4347313, 7248316 Closed in the default model.

18. MAR08654, EC 6.3.4.16
   2 ATP + HCO3- + NH3 → 2 ADP + carbamoyl-phosphate + H+ + Pi  (mitochondria)
   Genes: CPS1 Closed in the default model.

19. MAR03892, EC 3.5.1.2, 3.5.1.38
   glutamine + H2O → glutamate + H+ + NH3  (mitochondria)
   Genes: GLS
   Evidence: PMID 11015561, 11130979, 17267261, 6704422

20. MAR04118, EC 1.8.1.7
   GSSG + H+ + NADPH → 2 GSH + NADP+  (cytosol)
   Genes: GSR
   Evidence: PMID 10708558, 10781871, 1154381, 12821209, 237922, 3003504, 31912, 4380255, 6170346, 8981046, 9621574

21. MAR06969, EC 3.5.1.15
   H2O + N-acetyl-L-asparagine → acetate + asparagine  (cytosol)
   Genes: ASPA or ACY3
   Evidence: PMID 10837925, 8252036 Closed in the default model.

22. MAR04172, EC 3.5.1.1, 3.5.1.38
   asparagine + H2O → aspartate + H+ + NH3  (cytosol)
   Genes: ASRGL1 or ASPG
   Evidence: PMID 4311065, 4894450 Closed in the default model.

23. MAR03811, EC 6.3.4.5
   aspartate + ATP + citrulline → AMP + argininosuccinate + H+ + PPi  (cytosol)
   Genes: ASS1
   Evidence: PMID 12055339, 518841, 6194510, 650761, 652976, 7776957

24. MAR03829, EC 2.6.1.1
   AKG + aspartate → glutamate + OAA  (cytosol)
   Genes: GOT1 or GOT1L1
   Evidence: PMID 3207426, 7499788, 7719646 Closed in the default model.

25. MAR03890, EC 6.3.1.2
   ATP + glutamate + NH3 → ADP + glutamine + Pi  (cytosol)
   Genes: GLUL or LGSN
   Evidence: PMID 11080211, 1356223, 14583610, 16213501, 7595668, 8838581, 9053810

26. MAR09802, EC 3.5.1.2, 3.5.1.38
   glutamine + H2O → glutamate + H+ + NH3  (cytosol)
   Genes: GLS2
   Evidence: PMID 11015561, 11130979, 17267261, 6704422 Closed in the default model.

27. MAR04690, EC 4.1.1.15
   glutamate + H+ → 4-aminobutyrate + CO2  (cytosol)
   Genes: GAD1 or GAD2 Closed in the default model.

28. MAR06970, EC 2.6.1.2
   (S)-2-aminobutanoate + AKG ⇌ 2-oxobutyrate + glutamate  (cytosol)
   Genes: GPT
   Evidence: PMID 6820415

29. MAR03903, EC 6.3.5.4
   aspartate + ATP + glutamine + H2O → AMP + asparagine + glutamate + H+ + PPi  (cytosol)
   Genes: ASNS
   Evidence: PMID 4216348

30. MAR04196, EC 2.6.1.15, 2.6.1.63
   glutamine + pyruvate → 2-oxoglutaramate + alanine  (cytosol)
   Genes: KYAT1
   Evidence: PMID 12850267, 1296212, 3003500, 4762917, 4797019, 4822504, 5059882 Closed in the default model.

31. MAR04114, EC 3.5.1.3
   2-oxoglutaramate + H2O → AKG + H+ + NH3  (cytosol)
   Genes: NIT2
   Evidence: PMID 3003502, 319948, 4436326, 5114531, 894284 Closed in the default model.

32. MAR03899, EC 2.6.1.2
   AKG + alanine → glutamate + pyruvate  (cytosol)
   Genes: GPT
   Evidence: PMID 15663181, 2088925, 454616 Closed in the default model.

33. MAR07642
   D-alanine ⇌ alanine  (cytosol)
   Genes: PLPBP

34. MAR03831, EC 4.3.1.1
   aspartate → fumarate + H+ + NH3  (cytosol)
   Genes: FH

35. MAR03813, EC 4.3.2.1
   arginine + fumarate → argininosuccinate  (cytosol)
   Genes: ASL or CRCP
   Evidence: PMID 11092456, 12055339 Closed in the default model.

36. MAR07641, EC 1.4.3.1
   D-aspartate + H2O + O2 → H+ + H2O2 + NH3 + OAA  (peroxisome)
   Genes: DDO

37. MAR08628, EC 3.5.1.15
   H2O + N-acetyl-L-aspartate → acetate + aspartate  (cytosol)
   Genes: ASPA or ACY3 Closed in the default model.

Subsystem: Alanine, aspartate and glutamate metabolism